One subsystem of ENGRO 2 (CompBtBs/FalseDiscoveriesAnalysis), a genome-scale metabolic model of Homo sapiens: 17 reactions and 17 genes.
The model file names no subsystems; reactions are grouped by the subsystem or pathway that their identifiers have in BiGG, VMH, KEGG or MetaCyc, so a group may be only a fragment of its pathway.

1. APRT, EC 2.4.2.7, 2.4.2.8
   adeninec + PRPPc → AMPc + Ppic  (cytosol)
   Genes: APRT

2. cAK, EC 2.7.4.3
   AMPc + ATPc ⇌ 2 ADPc  (cytosol)
   Genes: AK2 or AK1 or AK7 or AK5

3. GUK1, EC 2.7.4.8
   ATPc + GMPc ⇌ ADPc + GDPc  (cytosol)
   Genes: GUK1

4. CMPK1, EC 2.7.4.14, 2.7.4.22, 2.7.4.4
   ATPc + UMPc ⇌ ADPc + UDPc  (cytosol)
   Genes: CMPK1

5. CMPK2, EC 2.7.4.13, 2.7.4.4, 2.7.4.9
   ADPc + dUDPc ⇌ ATPc + dUMPc  (cytosol)
   Genes: DTYMK

6. NME1, EC 2.7.4.6
   ATPc + UDPc ⇌ ADPc + UTPc  (cytosol)
   Genes: NME3 or NME7 or NME6 or (NME1 and NME2)

7. NME2, EC 2.7.4.6
   ADPc + CTPc ⇌ ATPc + CDPc  (cytosol)
   Genes: NME3 or NME7 or NME6 or (NME1 and NME2)

8. CMPK3, EC 2.7.4.14, 2.7.4.25
   ADPc + CDPc ⇌ ATPc + CMPc  (cytosol)
   Genes: CMPK1

9. ADK, EC 2.7.1.20, 2.7.1.74
   adenosinec + ATPc → ADPc + AMPc + Hc  (cytosol)
   Genes: ADK

10. dGTPsynth, EC 2.7.4.6
   ATPc + dGDPc ⇌ ADPc + dGTPc  (cytosol)
   Genes: NME3 or NME7 or NME6 or (NME1 and NME2)

11. dATPsynth, EC 2.7.4.6
   ATPc + dADPc ⇌ ADPc + dATPc  (cytosol)
   Genes: NME3 or NME7 or NME6 or (NME1 and NME2)

12. dCTPsynth, EC 2.7.4.6
   ATPc + dCDPc ⇌ ADPc + dCTPc  (cytosol)
   Genes: NME3 or NME7 or NME6 or (NME1 and NME2)

13. dTDPsynth, EC 2.7.4.12, 2.7.4.13, 2.7.4.9
   ATPc + dTMPc ⇌ ADPc + dTDPc  (cytosol)

14. dTTPsynth, EC 2.7.4.6
   ATPc + dTDPc ⇌ ADPc + dTTPc  (cytosol)
   Genes: NME3 or NME7 or NME6 or (NME1 and NME2)

15. GTPsynth, EC 2.7.4.6
   ATPc + GDPc → ADPc + GTPc  (cytosol)
   Genes: NME3 or NME7 or NME6 or (NME1 and NME2)

16. Thymidine kinase (ATP:thymidine), EC 2.7.1.145, 2.7.1.21
   Thymidine + ATPc → dTMPc + ADPc + Hc  (cytosol)
   Genes: TK2 or TK1

17. TYMS, EC 2.1.1.45
   dUMPc + 5_10methyleneTHFc ⇌ dihydrofolatec + dTMPc  (cytosol)
   Genes: TYMS

Genes: GUK1, AK2, AK1, AK7, AK5, CMPK1, TYMS, DTYMK, NME3, NME7, NME6, NME1, NME2, APRT, ADK, TK2, TK1

Subsystem: Nucleotide Salvage Pathway